One subsystem of AGORA2 Stenotrophomonas maltophilia ISMMS3, a genome-scale metabolic model of Stenotrophomonas maltophilia ISMMS3, version 2.01: 21 reactions and 19 genes.

reaction | equation | compartment | EC | gene rule | PMID
4-amino-4-deoxychorismate synthase | chorismate + L-glutamine → 4-amino-4-deoxychorismate + L-glutamate | cytosol | 2.6.1.85 | Stenotrophomonas_maltophilia_ISMMS3__.RAST.CDS.4073 or Stenotrophomonas_maltophilia_ISMMS3__.RAST.CDS.4073 or Stenotrophomonas_maltophilia_ISMMS3__.RAST.CDS.1001 | -
4-aminobenzoate synthase | 4-amino-4-deoxychorismate → 4-Aminobenzoate + H+ + Pyruvate | cytosol | 4.1.3.38 | Stenotrophomonas_maltophilia_ISMMS3__.RAST.CDS.1286 | -
dihydropteroate synthase | 2-Amino-4-hydroxy-6-hydroxymethyl-7,8-dihydropteridine + 4-Aminobenzoate → Dihydropteroate + H2O | cytosol | 2.5.1.15 | Stenotrophomonas_maltophilia_ISMMS3__.RAST.CDS.1617 | -
dihydrofolate synthase | ATP + Dihydropteroate + L-glutamate → ADP + 7,8-Dihydrofolate + H+ + phosphate | cytosol | 6.3.2.12 | Stenotrophomonas_maltophilia_ISMMS3__.RAST.CDS.877 and Stenotrophomonas_maltophilia_ISMMS3__.RAST.CDS.877 | -
dihydrofolate reductase | 7,8-Dihydrofolate + NADP+ ⇌ Folate + NADPH | cytosol | 1.5.1.3 | Stenotrophomonas_maltophilia_ISMMS3__.RAST.CDS.3781 or Stenotrophomonas_maltophilia_ISMMS3__.RAST.CDS.736 | -
Dihydrofolate Reductase | 7,8-Dihydrofolate + H+ + NADPH ⇌ NADP+ + 5,6,7,8-Tetrahydrofolate | cytosol | 1.5.1.3 | Stenotrophomonas_maltophilia_ISMMS3__.RAST.CDS.3781 or Stenotrophomonas_maltophilia_ISMMS3__.RAST.CDS.736 | -
TetrahydrofolateL-glutamate gamma-ligase (ADP-forming) | ATP + L-glutamate + 5,6,7,8-Tetrahydrofolate → ADP + H+ + phosphate + Tetrahydrofolyl-[Glu](2) | cytosol | 6.3.2.17 | Stenotrophomonas_maltophilia_ISMMS3__.RAST.CDS.877 and Stenotrophomonas_maltophilia_ISMMS3__.RAST.CDS.877 | -
dihydropteroate synthase | 2-Amino-4-hydroxy-6-hydroxymethyl-7,8-dihydropteridine diphosphate + 4-Aminobenzoate → Dihydropteroate + Diphosphate | cytosol | 2.5.1.15 | Stenotrophomonas_maltophilia_ISMMS3__.RAST.CDS.1617 | -
Folylpolyglutamate Synthetase (10Fthf) | 10-Formyltetrahydrofolate + ATP + 4 L-glutamate → 10-formyltetrahydrofolate-[Glu](5) + ADP + 3 H2O + H+ + phosphate | cytosol | 6.3.2.17 | Stenotrophomonas_maltophilia_ISMMS3__.RAST.CDS.877 and Stenotrophomonas_maltophilia_ISMMS3__.RAST.CDS.877 | -
alkaline phosphatase (Dihydroneopterin) | 7,8-dihydroneopterin 3-triphosphate(4-) + 3 H2O → Dihydroneopterin + 2 H+ + 3 phosphate | cytosol | 3.1.3.1 | Stenotrophomonas_maltophilia_ISMMS3__.RAST.CDS.3984 or Stenotrophomonas_maltophilia_ISMMS3__.RAST.CDS.3209 or Stenotrophomonas_maltophilia_ISMMS3__.RAST.CDS.2863 | -
dihydroneopterin aldolase | Dihydroneopterin → 2-Amino-4-hydroxy-6-hydroxymethyl-7,8-dihydropteridine + glycolaldehyde | cytosol | 4.1.2.25 | Stenotrophomonas_maltophilia_ISMMS3__.RAST.CDS.373 | -
2-amino-4-hydroxy-6-hydroxymethyldihydropteridine diphosphokinase | 2-Amino-4-hydroxy-6-hydroxymethyl-7,8-dihydropteridine + ATP → 2-Amino-4-hydroxy-6-hydroxymethyl-7,8-dihydropteridine diphosphate + AMP + H+ | cytosol | 2.7.6.3 | Stenotrophomonas_maltophilia_ISMMS3__.RAST.CDS.3782 or Stenotrophomonas_maltophilia_ISMMS3__.RAST.CDS.1661 | -
5-Formethyltetrahydrofolate Cyclo-Ligase | 5-formyltetrahydrofolate(2-) + ATP → ADP + 5,10-Methenyltetrahydrofolate + phosphate | cytosol | 6.3.3.2 | Stenotrophomonas_maltophilia_ISMMS3__.RAST.CDS.3614 | -
Methenyltetrahydrofolate Cyclohydrolase | H2O + 5,10-Methenyltetrahydrofolate ⇌ 10-Formyltetrahydrofolate + H+ | cytosol | 3.5.4.9 | Stenotrophomonas_maltophilia_ISMMS3__.RAST.CDS.1882 and Stenotrophomonas_maltophilia_ISMMS3__.RAST.CDS.1882 | -
formyltetrahydrofolate deformylase | 10-Formyltetrahydrofolate + H2O → Formate + H+ + 5,6,7,8-Tetrahydrofolate | cytosol | 3.5.1.10 | Stenotrophomonas_maltophilia_ISMMS3__.RAST.CDS.244 | -
Methylenetetrahydrofolate Dehydrogenase (NADP) | 5,10-Methylenetetrahydrofolate + NADP+ ⇌ 5,10-Methenyltetrahydrofolate + NADPH | cytosol | 1.5.1.5 | Stenotrophomonas_maltophilia_ISMMS3__.RAST.CDS.1882 and Stenotrophomonas_maltophilia_ISMMS3__.RAST.CDS.1882 | -
methylenetetrahydrofolate reductase NADPH2 | 5-Methyltetrahydrofolate + NADP+ ⇌ 2 H+ + 5,10-Methylenetetrahydrofolate + NADPH | cytosol | 1.5.1.20 | Stenotrophomonas_maltophilia_ISMMS3__.RAST.CDS.2323 or Stenotrophomonas_maltophilia_ISMMS3__.RAST.CDS.688 | -
GTP 7, 8-8, 9-Dihydrolase | GTP + H2O → Formamidopyrimidine nucleoside triphosphate | cytosol | 3.5.4.16 | Stenotrophomonas_maltophilia_ISMMS3__.RAST.CDS.4388 | -
Formamidopyrimidine Nucleoside Triphosphate 7, 8-8, 9-Dihydrolase | Formamidopyrimidine nucleoside triphosphate + H2O → 2,5-Diaminopyrimidine nucleoside triphosphate + Formate + H+ | cytosol | 3.5.4.16 | Stenotrophomonas_maltophilia_ISMMS3__.RAST.CDS.4388 | -
GTP 7, 8-8, 9-Dihydrolase | 2,5-Diaminopyrimidine nucleoside triphosphate → 2,5-Diamino-6-(5-triphosphoryl-3,4-trihydroxy-2-oxopentyl)- amino-4-oxopyrimidine | cytosol | 3.5.4.16 | Stenotrophomonas_maltophilia_ISMMS3__.RAST.CDS.4388 | -
2-Amino-4-Hydroxy-6- (Erythro-1, 2, 3-Trihydroxypropyl) Dihydropteridine Triphosphate 7, 8-8, 9-Dihydrolase | 7,8-dihydroneopterin 3-triphosphate(4-) + H2O → 2,5-Diamino-6-(5-triphosphoryl-3,4-trihydroxy-2-oxopentyl)- amino-4-oxopyrimidine | cytosol | 3.5.4.16 | Stenotrophomonas_maltophilia_ISMMS3__.RAST.CDS.4388 | -

Subsystem: Folate metabolism